Reactions with no subsystem in an organism or community that the file does not name
Subsystem of Result_N_pharaonis_iOG654 (ankueken/SCC), a genome-scale metabolic model of an organism or community that the file does not name. It holds 167 reactions.

1. 2.1.1.- (R05811)
   S-Adenosyl-L-methionine + H2O + Cobalt-precorrin 5 ⇌ Cobalt-precorrin 6 + S-Adenosyl-L-homocysteine + Acetaldehyde + 2 H+

2. 2.1.1.132 (R05813)
   2 S-Adenosyl-L-methionine + Cobalt-dihydro-precorrin 6 ⇌ CO2 + Cobalt-precorrin 8 + 2 S-Adenosyl-L-homocysteine + H+

3. (R)-Lactaldehyde:NAD+ oxidoreductase (glutathione-formylating) (R03082)
   (R)-Lactaldehyde + NAD+ + Glutathione ⇌ (R)-S-Lactoylglutathione + NADH + H+

4. isochorismate:2-oxoglutarate:cyclodienyltransferase(decarboxylating, (R06860)
   2-Oxoglutarate + Isochorismate + H+ → CO2 + 2-Succinyl-6-hydroxy-2,4-cyclohexadiene-1-carboxylate + Pyruvate

5. (S)-2-Acetolactate pyruvate-lyase (carboxylating) (R04672)
   2-(alpha-Hydroxyethyl)thiamine diphosphate + Pyruvate → (S)-2-Acetolactate + Thiamin diphosphate

6. Symport: (pyruvate) (R90159)
   Pyruvate (E) + H+ (pmf associated) ⇌ Pyruvate + H+

7. 2.7.7.32 (R02329)
   alpha-D-Galactose 1-phosphate + dTTP ⇌ Pyrophosphate + dTDPgalactose

8. 5.1.3.2 (R02984)
   dTDPglucose ⇌ dTDPgalactose

9. 1.8.1.4 (R01698)
   NAD+ + Dihydrolipoamide ⇌ Lipoamide + NADH + H+

10. 3-Methyl-2-oxopentanoate:lipoamide oxidoreductase(decarboxylating (R04225)
   3-Methyl-2-oxopentanoate + Lipoamide + H+ → CO2 + S-(2-Methylbutanoyl)-dihydrolipoamide

11. 3-Methyl-2-oxobutanoate:lipoamide oxidoreductase(decarboxylating and (R01701)
   Lipoamide + 3-Methyl-2-oxobutanoic acid + H+ → S-(2-Methylpropanoyl)-dihydrolipoamide + CO2

12. 4-Methyl-2-oxopentanoate:lipoamide oxidoreductase(decarboxylating (R01702)
   Lipoamide + 4-Methyl-2-oxopentanoate + H+ → CO2 + S-(3-Methylbutanoyl)-dihydrolipoamide

13. O3-Acetyl-L-serine acetate-lyase (adding hydrogen sulfide) (R04859)
   Thiosulfate + Thioredoxin + O-Acetyl-L-serine → Oxidized thioredoxin + Acetate + H+ + Sulfite + L-Cysteine

14. Symport: (Acetate:H+) (R90095)
   Acetate (E) + H+ (pmf associated) ⇌ Acetate + H+

15. 2.5.1.48 (R02508)
   Cystathionine + Succinate + H+ ⇌ O-Succinyl-L-homoserine + L-Cysteine

16. Growth: Protein (RM00002)
   46.48 L-Histidine + 210.08 L-Leucine + 121.33 L-Isoleucine + 325.68 L-Aspartate + 97.7 L-Lysine + 213.87 L-Valine + 185.04 L-Threonine + 248.21 L-Alanine + 368.67 L-Glutamate + 249.99 Glycine + 159.82 L-Proline + 74.12 L-Tyrosine + 81.42 L-Asparagine + 24.82 L-Cysteine + 110.12 L-Glutamine + 168.82 L-Arginine + 148.08 L-Serine + 55.06 L-Methionine + 33.73 L-Tryptophan + 107.76 L-Phenylalanine → BM: Amino acids (OD ml)

17. Growth: (Assemble) (RM00001)
   BM: Amino acids (OD ml) + BM: S-layer glyco (OD ml) + BM: Lipids (OD ml) + BM: Cofactors (OD ml) + BM: RNA (OD ml) + BM: DNA (OD ml) + BM: Salts (OD ml) + BM: Energy (OD ml) → Biomass (OD ml)

18. (R)-4'-Phosphopantothenate:L-cysteine ligase (R04233)
   D-4'-Phosphopantothenate + L-Cysteine + CTP → CDP + Orthophosphate + (R)-4'-Phosphopantothenoyl-L-cysteine + H+

19. Symport: (L-Cysteine:H+) (R90030)
   L-Cysteine (E) + H+ (pmf associated) ⇌ H+ + L-Cysteine

20. Growth: DNA (RM00004)
   3.73 dATP + 3.73 dTTP + 2.16 dCTP + 2.16 dGTP → 11.78 Pyrophosphate + BM: DNA (OD ml)

21. Growth: RNA (RM00005)
   21.16 ATP + 12.21 GTP + 12.21 CTP + 21.16 UTP → 66.74 Pyrophosphate + BM: RNA (OD ml)

22. Growth: Energy (RM00009)
   H2O + ATP → ADP + Orthophosphate + BM: Energy (OD ml)

23. Cystathionine L-homocysteine-lyase (deaminating) (R01285)
   H2O + Cystathionine → NH3 + Pyruvate + H+ + L-Homocysteine

24. Adenosine 3',5'-bisphosphate 3'(2')-phosphohydrolase (R00188)
   H2O + Adenosine 3',5'-bisphosphate → Orthophosphate + AMP

25. Archaeol Synthesis (R90064)
   2,3-Bis-O-(geranylgeranyl)glycerol 1-phosphate + H2O + 8 NADPH + 8 H+ → 8 NADP+ + Orthophosphate + 2,3-Di-O-phytanyl-sn-glycerol

26. Growth: Lipids (RM00007)
   23.58 2,3-Di-O-phytanyl-sn-glycerol → BM: Lipids (OD ml)

27. ABC-T: (Cobalt) (R90059)
   H2O + ATP + Cobalt (E) → ADP + Orthophosphate + H+ + Cobalt

28. ABC-T: (Thiamin) (R90057)
   H2O + ATP + Thiamin (E) → ADP + Orthophosphate + Thiamin + H+

29. ABC-T: (Sulfate) (R90055)
   H2O + ATP + Sulfate (E) → ADP + Orthophosphate + Sulfate + H+

30. Growth: S-layer glyco (RM00003)
   9.61 D-Galactose + 4.44 N-Acetyl-D-glucosamine 6-phosphate + 20.7 Sulfate + 9.61 D-Glucose → 4.44 Orthophosphate + BM: S-layer glyco (OD ml)

31. ABC-T: Orthophosphate (R90053)
   H2O + ATP + Orthophosphate (E) → ADP + 2 Orthophosphate + H+

32. ABC-T: Iron (R90050)
   H2O + ATP + Iron (E) → ADP + Orthophosphate + Iron + H+

33. ABC-T: (Adenosine-GDP-Cobinamide) (R90088)
   H2O + ATP + Adenosine-GDP-Cobinamide (E) → Adenosine-GDP-cobinamide + ADP + Orthophosphate + H+

34. ABC-T: (D-Glucose) (R90089)
   H2O + ATP + D-Glucose (E) → ADP + Orthophosphate + D-Glucose + H+

35. 1.1.1.119 (R10001)
   NADP+ + D-Glucose → NADPH + D-Glucono-1,5-lactone + H+

36. Diffusion: (Oxygen) (R90072)
   Oxygen (E) ⇌ Oxygen

37. Diffusion: (Hydrogen) (R90073)
   Hydrogen (E) ⇌ Hydrogen

38. Diffusion: (H2O) (R90070)
   H2O (E) ⇌ H2O

39. Diffusion: (CO2) (R90071)
   CO2 (E) ⇌ CO2

40. Reversible-T: (Ammonia) (R90074)
   NH3 (E) ⇌ NH3

41. ABC-T: (D-Ribose) (R90075)
   H2O + ATP + D-Ribose (E) → D-Ribose + ADP + Orthophosphate + H+

42. ABC-T: (Glycerol) (R90098)
   H2O + ATP + Glycerol (E) → Glycerol + ADP + Orthophosphate + H+

43. ABC-T: (D-Galactose) (R90094)
   H2O + ATP + D-Galactose (E) → D-Galactose + ADP + Orthophosphate + H+

44. ABC-T: (Cobamide Coenzyme) (R90093)
   H2O + ATP + Cobamide coenzyme (E) → ADP + Orthophosphate + Cobamide coenzyme + H+

45. Growth: Cofactors (RM00006)
   0.06 Tetrahydrofolate + 0.06 10-Formyltetrahydrofolate + 0.04 CoA + 0.04 FAD + 0.04 NAD+ + 0.04 NADP+ + 0.1 Retinal + 0.02 Cobamide coenzyme + 0.03 Siroheme + 0.06 5,10-Methylenetetrahydrofolate + 0.02 Menaquinone → BM: Cofactors (OD ml)

46. Nicotinate-nucleotide:dimethylbenzimidazole (R01734)
   Dimethylbenzimidazole ⇌ Riboflavin

47. (S)-2-Aceto-2-hydroxybutanoate pyruvate-lyase (carboxylating) (R04673)
   2-Oxobutanoate + 2-(alpha-Hydroxyethyl)thiamine diphosphate → (S)-2-Aceto-2-hydroxybutanoate + Thiamin diphosphate

48. ABC-T: (Copper) (R90105)
   H2O + ATP + Copper (E) → ADP + Orthophosphate + H+ + Copper

49. ABC-T: (Arsenite) (R90104)
   H2O + ATP + Arsenite (E) → ADP + Orthophosphate + Arsenite + H+

50. ABC-T: (Vit B12) (R90103)
   H2O + ATP + Vitamin B12 (E) → ADP + Orthophosphate + Vitamin B12 + H+

51. ABC-T: (3-Phospho-glycerate) (R90102)
   H2O + ATP + 3-Phospho-D-Glycerate (E) → ADP + Orthophosphate + 3-Phospho-D-glycerate + H+

52. Halorhodopsin: (Nitrate) (R90100)
   Nitrate (E) + Photon → Nitrate

53. Nitrite:(acceptor) oxidoreductase (R01106)
   Nitrate + 2 Ferrocytochrome c → 2 Ferricytochrome c + H2O + Nitrite

54. Gal Synth Gap (R90149)
   H2O + UDP-D-galactose → D-Galactose + UDP + H+

55. AMP phosphorylase (rib-pp forming) (R90146)
   Orthophosphate + AMP → D-Ribose 1,5-bisphosphate + Adenine

56. Symport: (Adenine:H+) (R90121)
   Adenine (E) + H+ (pmf associated) ⇌ Adenine + H+

57. MJ0601 Ma2851 Reaction (R90145)
   NAD+ + D-Ribose 1,5-bisphosphate + H+ → NADH + D-Ribulose 1,5-bisphosphate

58. ABC-T: (Molybdenum) (R90147)
   H2O + ATP + Molybdenum (E) → ADP + Orthophosphate + H+ + Molybdenum

59. Phosphomevalonate decarboxylase (R90143)
   ATP + (R)-5-Phosphomevalonate → CO2 + ADP + Orthophosphate + Isopentenyl phosphate

60. Isopentyl phosphate kinase (R90144)
   ATP + Isopentenyl phosphate → Isopentenyl diphosphate + ADP

61. 2.5.1.30 (R05612)
   Isopentenyl diphosphate + all-trans-Hexaprenyl diphosphate → Pyrophosphate + all-trans-Heptaprenyl diphosphate + H+

62. 2.5.1.11 (R05611)
   Isopentenyl diphosphate + all-trans-Heptaprenyl diphosphate → Pyrophosphate + all-trans-Octaprenyl diphosphate + H+

63. 2.5.1.33 (R05613)
   Isopentenyl diphosphate + all-trans-Pentaprenyl diphosphate → Pyrophosphate + all-trans-Hexaprenyl diphosphate + H+

64. 2.5.1.- (R10003)
   Isopentenyl diphosphate + Geranylgeranyl diphosphate → Pyrophosphate + all-trans-Pentaprenyl diphosphate + H+

65. ABC-T: (Hexadecanoic acid) (R90138)
   H2O + ATP + Hexadecanoic acid (E) → Hexadecanoic acid + ADP + Orthophosphate + H+

66. Molybdopterin biosynthesis (R90139)
   H2O + GTP → Pyrophosphate + Cyclic pyranopterin monophosphate + H+

67. Molybdopterin biosynthesis (R90140)
   Cyclic pyranopterin monophosphate → Molybdopterin

68. MoCo biosynthesis (R90141)
   ATP + Molybdopterin → Pyrophosphate + Molybdenum cofactor + AMP

69. MoCo Metabolism (R90142)
   Molybdenum cofactor + GTP → Pyrophosphate + MoCo dinucleotide (Guanine)

70. (3R)-3-Hydroxyacyl-CoA hydro-lyase (R03224)
   (3R)-3-Hydroxyacyl-CoA ⇌ H2O + cis-2,3-Dehydroacyl-CoA

71. ThiF (R07462)
   Thiamine biosynthesis intermediate 5 → C15815

72. ThiG (R07465)
   C15815 + Iminoglycine + L-Tyrosine → 4-Methyl-5-(2-phosphoethyl)-thiazole

73. Fructose-1-6-bisP DH (R90129)
   NAD+ + D-Fructose 1,6-bisphosphate → NADH + 4-Ketofructose-1,6-bisphosphate

74. Shikimate synth. reaction (R90130)
   NADH + 4-Ketofructose-1,6-bisphosphate → NAD+ + Orthophosphate + 6-Deoxy-5-ketofructose 1-phosphate

75. MJ0400 Homolog reaction (R90091)
   6-Deoxy-5-ketofructose 1-phosphate + L-Aspartate 4-semialdehyde + 3 H+ → Hydroxypyruvaldehyde 3-P + Compound I

76. MJ1249 homolog reaction (R90092)
   NAD+ + Compound I → NADH + 2-Amino-3,7-dideoxy-D-threo-hept-6-ulosonic acid

77. MJ1249 homolog reaction (R90131)
   H2O + NAD+ + 2-Amino-3,7-dideoxy-D-threo-hept-6-ulosonic acid → NH3 + NADH + 3-Dehydroquinate + H+

78. Alt. Shikimate synth. reaction (R90132)
   NADH + 6-Deoxy-5-ketofructose 1-phosphate + H+ ⇌ NAD+ + 6-Deoxy-5-ketomannitol-1-phosphate

79. MJ0400 homolog reaction (R90133)
   L-Aspartate 4-semialdehyde + 6-Deoxy-5-ketomannitol-1-phosphate + H+ → D-Glyceraldehyde 3-phosphate + Compound I

80. ABC-T: (Manganese) (R90120)
   H2O + ATP + Manganese (E) → ADP + Orthophosphate + Manganese + H+

81. ABC-T: (Cadmium) (R90112)
   Cadmium (E) → Cadmium

82. ABC-T: (Phosphonate) (R90114)
   Phosphonate (E) + H2O + ATP → Phosphonate + ADP + Orthophosphate + H+

83. ABC-T: (Oligopeptide) (R90116)
   H2O + ATP + Oligopeptide (E) → ADP + Orthophosphate + H+ + Oligopeptide

84. ABC-T: (Dipeptide) (R90117)
   H2O + ATP + Dipeptide (E) → Dipeptide + ADP + Orthophosphate + H+

85. ABC-T: (Ferrichrome) (R90118)
   H2O + ATP + Ferrichrome (E) → ADP + Orthophosphate + Ferrichrome + H+

86. Channel: (Betaine) (R90110)
   Betaine (E) ⇌ Betaine

87. ABC-T: (Zinc) (R90119)
   H2O + ATP + Zinc (E) → ADP + Orthophosphate + Zinc + H+

88. 1.8.1.4 (R07618)
   NAD+ + Dihydrolipoylprotein ⇌ NADH + Lipoylprotein + H+

89. Test Sink (ER99999)
   ⇌

90. Excretion: (Glycoaldehyde) (R90164)
   Glycolaldehyde → Glycolaldehyde (E)

91. N-Formylkynurenine amidohydrolase (R01958)
   H2O + Formylkynurenine ⇌ L-Kynurenine + Formate + 2 H+

92. Antiport: (Oxalate:Formate) (R90078)
   Oxalate (E) + Formate → Oxalate + Formate (E)

93. Diffusion: (Formate) (R90097)
   Formate → Formate (E)

94. ABC-T: (Magnesium) (R90158)
   H2O + ATP + Magnesium (E) → ADP + Orthophosphate + Magnesium + H+

95. 3-Phospho-D-glyceroyl phosphate phosphohydrolase (R01515)
   3-Phospho-D-glyceroyl phosphate + H2O → Orthophosphate + 3-Phospho-D-glycerate + H+

96. O-Succinylbenzoyl-CoA 1,4-dihydroxy-2-naphthoate-lyase (R04150)
   2-Succinylbenzoyl-CoA ⇌ 1,4-Dihydroxy-2-naphthoate + CoA

97. Citrate oxaloacetate-lyase ((pro-3S)-CH2COO- -->acetate) (R00362)
   Citrate → Oxaloacetate + Acetate

98. Growth: Salts (RM00008)
   2813.36 Cl + 2813.36 Sodium → BM: Salts (OD ml)

99. Oxid Phos: C I (NADH) (R90000)
   NADH + 5 H+ + Menaquinone → NAD+ + Menaquinol + 4 H+ (pmf associated)

100. Oxid Phos: Complex III (R90001)
   Menaquinol + 2 Halocyanin (oxidized) + 2 H+ → 2 H+ (pmf associated) + 2 Halocyanin (reduced) + Menaquinone

101. Oxid Phos: C I (Ferredoxin) (R90004)
   Reduced ferredoxin + 3 H+ + Menaquinone → Oxidized ferredoxin + Menaquinol + 2 H+ (pmf associated)

102. Oxid Phos: Complex V (R90003)
   ADP + Orthophosphate + 10 H+ (pmf associated) ⇌ H2O + ATP + 9 H+

103. Symport: (Glycine:H+) (R90046)
   Glycine (E) + H+ (pmf associated) ⇌ Glycine + H+

104. Met Bio Gap (R90148)
   Tetrahydropteroyltri-L-glutamate + Glycine → CO2 + NH3 + 5-Methyltetrahydropteroyltri-L-glutamate

105. Symport: (L-Leucine:H+) (R90045)
   L-Leucine (E) + H+ (pmf associated) ⇌ L-Leucine + H+

106. Symport: (L-Valine:H+) (R90048)
   L-Valine (E) + H+ (pmf associated) ⇌ L-Valine + H+

107. Symport: (L-Threonine:H+) (R90047)
   L-Threonine (E) + H+ (pmf associated) ⇌ L-Threonine + H+

108. Symport: (Alanine:H+) (R90049)
   L-Alanine (E) + H+ (pmf associated) ⇌ L-Alanine + H+

109. Symport: (L-Lysine:H+) (R90040)
   L-Lysine (E) + H+ (pmf associated) ⇌ L-Lysine + H+

110. Symport: (L-Asparagine:H+) (R90042)
   L-Asparagine (E) + H+ (pmf associated) ⇌ H+ + L-Asparagine

111. Symport: (L-Phenylalanine:H+) (R90041)
   L-Phenylalanine (E) + H+ (pmf associated) ⇌ H+ + L-Phenylalanine

112. Symport: (L-Serine:H+) (R90044)
   L-Serine (E) + H+ (pmf associated) ⇌ H+ + L-Serine

113. Symport: (L-Isoleucine:H+) (R90043)
   H+ (pmf associated) + L-Isoleucine (E) ⇌ L-Isoleucine + H+

114. 2.6.1.42 (R02198)
   L-Isoleucine + 2-Oxoglutarate ⇌ 3-Methyl-2-oxopentanoate + L-Glutamate

115. Symport: (L-Glutamate:H+) (R90036)
   L-Glutamate (E) + H+ (pmf associated) ⇌ L-Glutamate + H+

116. Symport: (L-Glutamine:H+) (R90037)
   L-Glutamine (E) + H+ (pmf associated) ⇌ H+ + L-Glutamine

117. Symport: (L-Aspartate:H+) (R90035)
   L-Aspartate (E) + H+ (pmf associated) ⇌ L-Aspartate + H+

118. Symport: (L-Histidine:H+) (R90039)
   L-Histidine (E) + H+ (pmf associated) ⇌ L-Histidine + H+

119. Symport: (Tryptophan:H+) (R90038)
   L-Tryptophan (E) + H+ (pmf associated) ⇌ H+ + L-Tryptophan

120. Symport: (L-Methionine:H+) (R90033)
   L-Methionine (E) + H+ (pmf associated) ⇌ H+ + L-Methionine

121. Symport: (L-Tyrosine:H+) (R90032)
   L-Tyrosine (E) + H+ (pmf associated) ⇌ L-Tyrosine + H+

122. Symport: (L-Arginine:H+) (R90031)
   L-Arginine (E) + H+ (pmf associated) → H+ + L-Arginine

123. Symport: (L-Ornithine:H+) (R90069)
   L-Ornithine (E) + H+ (pmf associated) → H+ + L-Ornithine

124. Antiport: (Ornithine:L-Arginine) (R90062)
   L-Arginine (E) + L-Ornithine → L-Ornithine (E) + L-Arginine

125. Excretion: (L-Ornithine) (R90061)
   L-Ornithine → L-Ornithine (E)

126. Symport: (Biotin:H+) (R90058)
   Biotin (E) + H+ (pmf associated) → Biotin + H+

127. Symport: (Folate:H+) (R90056)
   Folate (E) + H+ (pmf associated) → Folate + H+

128. Symport: (Orthophosphate:H+) (R90054)
   Orthophosphate (E) + H+ (pmf associated) → Orthophosphate + H+

129. Symport: (Nitrate: H+) (R90052)
   Nitrate (E) + H+ (pmf associated) → Nitrate + H+

130. Symport: (Thymidine:H+) (R90081)
   H+ (pmf associated) + Thymidine (E) ⇌ Thymidine + H+

131. Symport: (Cytidine:H+) (R90082)
   H+ (pmf associated) + Cytidine (E) ⇌ Cytidine + H+

132. Symport: (Guanosine:H+) (R90083)
   Guanosine (E) + H+ (pmf associated) ⇌ Guanosine + H+

133. Symport: (Deoxyadenosine:H+) (R90084)
   H+ (pmf associated) + Deoxyadenosine (E) ⇌ Deoxyadenosine + H+

134. Symport: (Deoxyuridine:H+) (R90085)
   H+ (pmf associated) + Deoxyuridine (E) ⇌ Deoxyuridine + H+

135. Symport: (Deoxycytidine:H+) (R90086)
   Deoxycytidine (E) + H+ (pmf associated) ⇌ Deoxycytidine + H+

136. Symport: (Deoxyguanosine:H+) (R90087)
   H+ (pmf associated) + Deoxyguanosine (E) ⇌ Deoxyguanosine + H+

137. Symport: (Adenosine:H+) (R90080)
   H+ (pmf associated) + Adenosine (E) ⇌ Adenosine + H+

138. Symport: (Glycerol 1-P:H+) (R90076)
   Glycerol 1-phosphate (E) + H+ (pmf associated) ⇌ Glycerol 1-phosphate + H+

139. Symport: (Proline:Na+) (R90107)
   L-Proline (E) + H+ (pmf associated) ⇌ L-Proline + H+

140. Antiport: (Na+:H+) (R90101)
   Sodium + 2 H+ (pmf associated) → Sodium (pmf associated) + 2 H+

141. Symport: (Pantothenate:Na+) (R90109)
   Pantothenate (E) + Sodium (pmf associated) → Sodium + Pantothenate

142. pmf leak: (Na+) (R90155)
   Sodium (pmf associated) → Sodium (E)

143. Influx Diffusion: (Na+) (R90066)
   Sodium (E) → Sodium

144. Symport: (Cl-:H+) (R90108)
   Cl- (E) + H+ (pmf associated) → Cl + H+

145. Diffusion: (Cl-) (R90079)
   Cl → Cl- (E)

146. Halorhodopsin: (Cl-) (R90099)
   Cl- (E) + Photon → Cl

147. Symport: (Inosine:H+) (R90134)
   Inosine (E) + H+ (pmf associated) ⇌ H+ + Inosine

148. Symport: (L-Citrulline:H+) (R90124)
   H+ (pmf associated) + L-Citrulline (E) ⇌ L-Citrulline + H+

149. Symport: (Succinate:H+) (R90125)
   Succinate (E) + H+ (pmf associated) ⇌ Succinate + H+

150. Succinate:(acceptor) oxidoreductase (R00412)
   FAD + Succinate ⇌ Fumarate + FADH2

151. Symport: (Fumarate:H+) (R90156)
   Fumarate (E) + H+ (pmf associated) ⇌ Fumarate + H+

152. Symport: (Guanine:H+) (R90122)
   Guanine (E) + H+ (pmf associated) ⇌ Guanine + H+

153. Symport: (Hypoxanthine:H+) (R90123)
   Hypoxanthine (E) + H+ (pmf associated) ⇌ H+ + Hypoxanthine

154. Antiport: (K+:H+) (R90113)
   Potassium + 2 H+ (pmf associated) → Potassium (E) + 2 H+

155. Influx: (Potassium) (R90068)
   Potassium (E) → Potassium

156. Symport: (Cytosine:H+) (R90161)
   Cytosine (E) + H+ (pmf associated) ⇌ Cytosine + H+

157. Symport: (Thymine:H+) (R90160)
   Thymine (E) + H+ (pmf associated) ⇌ H+ + Thymine

158. Symport: (Uridine:H+) (R90163)
   Uridine (E) + H+ (pmf associated) ⇌ H+ + Uridine

159. Symport: (Uracil:H+) (R90162)
   Uracil (E) + H+ (pmf associated) ⇌ Uracil + H+

160. pmf leak: (H+) (R90154)
   H+ (pmf associated) → H+ (E)

161. Influx Diffusion: (H+) (R90153)
   H+ (E) → H+

162. Symport: (Lactate:H+) (R90152)
   (R)-Lactate (E) + H+ (pmf associated) ⇌ (R)-Lactate + H+

163. Antiport: (Malate:Lactate) (R90150)
   (R)-Lactate + (S)-Malate (E) ⇌ (R)-Lactate (E) + (S)-Malate

164. Symport: (Malate:H+) (R90151)
   (S)-Malate (E) + H+ (pmf associated) ⇌ (S)-Malate + H+

165. Symport: (Citrate:H+) (R90157)
   Citrate (E) + H+ (pmf associated) ⇌ H+ + Citrate

166. 1.3.99.1 (R90060)
   FADH2 + Menaquinone → FAD + Menaquinol

167. Oxid Phos: Complex IV (R90002)
   Oxygen + 4 Halocyanin (reduced) + 4 H+ → 2 H2O + 4 H+ (pmf associated) + 4 Halocyanin (oxidized)